Cardiolipin Biosynthesis CL(10:0/i-15:0/17:0/i-17:0) (SMP0181419, PW183111)

Organism: Homo sapiens
Category: Metabolite Pathway / Metabolic

Description:
Cardiolipin (CL) is an important component of the inner mitochondrial membrane where it constitutes about 20% of the total lipid composition. It is essential for the optimal function of numerous enzymes that are involved in mitochondrial energy metabolism (Wikipedia). Cardiolipin biosynthesis occurs mainly in the mitochondria, but there also exists an alternative synthesis route for CDP-diacylglycerol that takes place in the endoplasmic reticulum. This second route may supplement this pathway. All membrane-localized enzymes are coloured dark green in the image. First, dihydroxyacetone phosphate (or glycerone phosphate) from glycolysis is used by the cytosolic enzyme glycerol-3-phosphate dehydrogenase [NAD(+)] to synthesize sn-glycerol 3-phosphate. Second, the mitochondrial outer membrane enzyme glycerol-3-phosphate acyltransferase esterifies an acyl-group to the sn-1 position of sn-glycerol 3-phosphate to form 1-acyl-sn-glycerol 3-phosphate (lysophosphatidic acid or LPA). Third, the enzyme 1-acyl-sn-glycerol-3-phosphate acyltransferase converts LPA into phosphatidic acid (PA or 1,2-diacyl-sn-glycerol 3-phosphate) by esterifying an acyl-group to the sn-2 position of the glycerol backbone. PA is then transferred to the inner mitochondrial membrane to continue cardiolipin synthesis. Fourth, magnesium-dependent phosphatidate cytidylyltransferase catalyzes the conversion of PA into CDP-diacylglycerol. Fifth, CDP-diacylglycerol--glycerol-3-phosphate 3-phosphatidyltransferase synthesizes phosphatidylglycerophosphate (PGP). Sixth, phosphatidylglycerophosphatase and protein-tyrosine phosphatase dephosphorylates PGP to form phosphatidylglycerol (PG). Last, cardiolipin synthase catalyzes the synthesis of cardiolipin by transferring a phosphatidyl group from a second CDP-diacylglycerol to PG. It requires a divalent metal cation cofactor.

References:
PMID 16678169, PMID 21173190, PMID 22409430, PMID 18238778, PMID 16460752, PMID 24549054, PMID 7772607, PMID 14702039, PMID 17974005